# Microbial metabolism in diverse environments - Anoxybacillus gonensis (part 2 of 2)
KEGG pathway agn01120
Organism: Anoxybacillus gonensis (Prokaryotes > Bacteria > Bacilli > Anoxybacillus)
Genes are placed on KEGG's reference pathway by orthology. The organism may not use every step.
Only part of this genome's gene assignments is listed here.

## Further reactions
- 4-Phospho-L-aspartate <=> L-Aspartate 4-semialdehyde. L-Aspartate 4-semialdehyde + Orthophosphate + NADP+ <=> 4-Phospho-L-aspartate + NADPH + H+ (R02291, EC 1.2.1.11). Catalysed by aspartate-semialdehyde dehydrogenase: AFK25_05950.
- D-Fructose 6-phosphate <=> D-Fructose 1,6-bisphosphate. ATP + D-Fructose 6-phosphate <=> ADP + D-Fructose 1,6-bisphosphate (R00756, EC 2.7.1.11). Catalysed by 6-phosphofructokinase 1: AFK25_11640.
- Oxaloacetate <=> Phosphoenolpyruvate. ATP + Oxaloacetate <=> ADP + Phosphoenolpyruvate + CO2 (R00341, EC 4.1.1.49). Catalysed by phosphoenolpyruvate carboxykinase (ATP): AFK25_12095.
- Acetaldehyde <=> Acetate. Acetaldehyde + NAD+ + H2O <=> Acetate + NADH + H+ (R00710, EC 1.2.1.3). Catalysed by aldehyde dehydrogenase (NAD+): AFK25_01430.
- Acetaldehyde <=> Acetate. Acetaldehyde + NADP+ + H2O <=> Acetate + NADPH + H+ (R00711, EC 1.2.1.-). Catalysed by aldehyde dehydrogenase: AFK25_06295.
- Glycolate <=> Glyoxylate. Glycolate + Oxygen <=> Glyoxylate + Hydrogen peroxide (R00475, EC 1.1.3.15). Catalysed by glycolate dehydrogenase FAD-linked subunit: AFK25_04265; glycolate dehydrogenase iron-sulfur subunit: AFK25_04260.
- Glycolate <=> Glyoxylate. Glycolate + Acceptor <=> Glyoxylate + Reduced acceptor (R00476, EC 1.1.99.14). Catalysed by glycolate dehydrogenase FAD-linked subunit: AFK25_04265; glycolate dehydrogenase iron-sulfur subunit: AFK25_04260.
- Glycolate <=> Glyoxylate. Glycolate + NAD+ <=> Glyoxylate + NADH + H+ (R00717, EC 1.1.1.26). Catalysed by glyoxylate reductase: AFK25_12630.
- (S)-Malate <=> Glyoxylate. (S)-Malate + CoA <=> Acetyl-CoA + H2O + Glyoxylate (R00472, EC 2.3.3.9). Catalysed by malate synthase: AFK25_06455.
- Pyruvate <=> Phosphoenolpyruvate. ATP + Pyruvate <=> ADP + Phosphoenolpyruvate (R00200, EC 2.7.1.40). Catalysed by pyruvate kinase: AFK25_11635.
- Pyruvate <=> Acetyl-CoA. Pyruvate + CoA + NAD+ <=> Acetyl-CoA + CO2 + NADH + H+ (R00209, EC 1.2.1.104). Catalysed by pyruvate dehydrogenase E1 component subunit alpha: AFK25_04860; pyruvate dehydrogenase E1 component subunit beta: AFK25_04865; dihydrolipoyl dehydrogenase: AFK25_04875, AFK25_09760; pyruvate dehydrogenase E2 component (dihydrolipoyllysine-residue acetyltransferase): AFK25_04870.
- Pyruvate <=> Acetyl-CoA. Acetyl-CoA + Formate <=> CoA + Pyruvate (R00212, EC 2.3.1.54). Catalysed by formate C-acetyltransferase: AFK25_14275.
- (S)-3-Hydroxybutanoyl-CoA <=> Acetoacetyl-CoA. (S)-3-Hydroxybutanoyl-CoA + NADP+ <=> Acetoacetyl-CoA + NADPH + H+ (R01976, EC 1.1.1.157). Catalysed by 3-hydroxybutyryl-CoA dehydrogenase: AFK25_06830, AFK25_14015.
- L-Glutamate <=> L-Glutamine. 2 L-Glutamate + NADP+ <=> L-Glutamine + 2-Oxoglutarate + NADPH + H+ (R00114, EC 1.4.1.13). Catalysed by glutamate synthase (NADPH) large chain: AFK25_01960, AFK25_08330; glutamate synthase (NADPH) small chain: AFK25_08325.
- L-Glutamate <=> 2-Oxoglutarate. L-Glutamate + NAD+ + H2O <=> 2-Oxoglutarate + Ammonia + NADH + H+ (R00243, EC 1.4.1.2). Catalysed by glutamate dehydrogenase: AFK25_09065.
- 2-Oxoglutarate <=> Succinyl-CoA. 2-Oxoglutarate + CoA + NAD+ <=> Succinyl-CoA + CO2 + NADH + H+ (R08549, EC 1.2.1.105). Catalysed by dihydrolipoyl dehydrogenase: AFK25_04875, AFK25_09760.
- 4-Aminobutanoate <=> Succinate semialdehyde. 4-Aminobutanoate + 2-Oxoglutarate <=> Succinate semialdehyde + L-Glutamate (R01648, EC 2.6.1.19). Catalysed by 4-aminobutyrate aminotransferase / (S)-3-amino-2-methylpropionate transaminase / 5-aminovalerate transaminase: AFK25_08300.
- L-Glutamyl-tRNA(Glu) <=> (S)-4-Amino-5-oxopentanoate. L-Glutamyl-tRNA(Glu) + NADPH + H+ <=> (S)-4-Amino-5-oxopentanoate + tRNA(Glu) + NADP+ (R04109, EC 1.2.1.70). Catalysed by glutamyl-tRNA reductase: AFK25_11120.
- (S)-4-Amino-5-oxopentanoate <=> 5-Aminolevulinate. 5-Aminolevulinate <=> (S)-4-Amino-5-oxopentanoate (R02272, EC 5.4.3.8). Catalysed by glutamate-1-semialdehyde 2,1-aminomutase: AFK25_01965, AFK25_11095.
- 5-Aminolevulinate <=> Porphobilinogen. 2 5-Aminolevulinate <=> Porphobilinogen + 2 H2O (R00036, EC 4.2.1.24). Catalysed by porphobilinogen synthase: AFK25_11100.
- Porphobilinogen <=> Hydroxymethylbilane. 4 Porphobilinogen + H2O <=> Hydroxymethylbilane + 4 Ammonia (R00084, EC 2.5.1.61). Catalysed by hydroxymethylbilane synthase: AFK25_11110.
- Hydroxymethylbilane <=> Uroporphyrinogen III. Hydroxymethylbilane <=> Uroporphyrinogen III + H2O (R03165, EC 4.2.1.75). Catalysed by uroporphyrinogen-III synthase: AFK25_07030, AFK25_11105.
- Uroporphyrinogen III <=> Precorrin 2. 2 S-Adenosyl-L-methionine + Uroporphyrinogen III <=> 2 S-Adenosyl-L-homocysteine + Precorrin 2 (R03194, EC 2.1.1.107). Catalysed by uroporphyrin-III C-methyltransferase: AFK25_01725, AFK25_03300.
- Isocitrate <=> Glyoxylate. Isocitrate <=> Succinate + Glyoxylate (R00479, EC 4.1.3.1). Catalysed by isocitrate/methylisocitrate lyase: AFK25_03015.
- 3-Phospho-D-glycerate <=> 3-Phosphonooxypyruvate. 3-Phospho-D-glycerate + NAD+ <=> 3-Phosphonooxypyruvate + NADH + H+ (R01513, EC 1.1.1.95). Catalysed by D-3-phosphoglycerate dehydrogenase / 2-oxoglutarate reductase: AFK25_09145.
- Glycerone phosphate <=> Methylglyoxal. Glycerone phosphate <=> Methylglyoxal + Orthophosphate (R01016, EC 4.2.3.3). Catalysed by methylglyoxal synthase: AFK25_08805.
- D-Ribose 5-phosphate <=> 5-Phospho-alpha-D-ribose 1-diphosphate. ATP + D-Ribose 5-phosphate <=> AMP + 5-Phospho-alpha-D-ribose 1-diphosphate (R01049, EC 2.7.6.1). Catalysed by ribose-phosphate pyrophosphokinase: AFK25_00275.
- Glutaryl-CoA <=> Glutaconyl-1-CoA. Glutaryl-CoA + Acceptor <=> Glutaconyl-1-CoA + Reduced acceptor (R05579, EC 1.3.99.32). Catalysed by glutaryl-CoA dehydrogenase (non-decarboxylating): AFK25_08310.
- L-Serine <=> O-Acetyl-L-serine. L-Serine + Acetyl-CoA <=> O-Acetyl-L-serine + CoA (R00586, EC 2.3.1.30). Catalysed by serine O-acetyltransferase: AFK25_00495.
- Hydrogen sulfide + O-Acetyl-L-serine <=> Acetate + L-Cysteine. O-Acetyl-L-serine + Hydrogen sulfide <=> L-Cysteine + Acetate (R00897, EC 2.5.1.47). Catalysed by cysteine synthase: AFK25_00390, AFK25_06685.
- L-Serine <=> 5,10-Methylenetetrahydromethanopterin. L-Serine + 5,6,7,8-Tetrahydromethanopterin <=> 5,10-Methylenetetrahydromethanopterin + Glycine + H2O (R09099, EC 2.1.2.1). Catalysed by glycine hydroxymethyltransferase: AFK25_13890.
- 2-Phospho-D-glycerate <=> 3-Phospho-D-glycerate (R01518, EC 5.4.2.12). Catalysed by 2,3-bisphosphoglycerate-independent phosphoglycerate mutase: AFK25_12900.
- alpha-D-Glucose 6-phosphate <=> beta-D-Fructose 6-phosphate (R02740, EC 5.3.1.9). Catalysed by glucose-6-phosphate isomerase: AFK25_12485.
- D-Gluconic acid <=> 6-Phospho-D-gluconate. ATP + D-Gluconic acid <=> ADP + 6-Phospho-D-gluconate (R01737, EC 2.7.1.12). Catalysed by gluconokinase: AFK25_13665.
- L-Aspartate 4-semialdehyde <=> (2S,4S)-4-Hydroxy-2,3,4,5-tetrahydrodipicolinate. L-Aspartate 4-semialdehyde + Pyruvate <=> (2S,4S)-4-Hydroxy-2,3,4,5-tetrahydrodipicolinate + H2O (R10147, EC 4.3.3.7). Catalysed by 4-hydroxy-tetrahydrodipicolinate synthase: AFK25_05960.
- 3-Hydroxypimeloyl-CoA <=> 3-Oxopimeloyl-CoA. 3-Hydroxypimeloyl-CoA + NAD+ <=> 3-Oxopimeloyl-CoA + NADH + H+ (R05305, EC 1.1.1.35). Catalysed by 3-hydroxyacyl-CoA dehydrogenase: AFK25_12810.
- 3-Oxopimeloyl-CoA <=> Glutaryl-CoA. 3-Oxopimeloyl-CoA + CoA <=> Glutaryl-CoA + Acetyl-CoA (R05586, EC 2.3.1.16). Catalysed by acetyl-CoA acyltransferase: AFK25_06835, AFK25_12805.
- Ammonia <=> L-Glutamine. ATP + L-Glutamate + Ammonia <=> ADP + Orthophosphate + L-Glutamine (R00253, EC 6.3.1.2). Catalysed by glutamine synthetase: AFK25_06860, AFK25_07495.
- 3'-Phosphoadenylyl sulfate <=> Adenylyl sulfate. 3'-Phosphoadenylyl sulfate + H2O <=> Adenylyl sulfate + Orthophosphate (R00508, EC 3.1.3.7). Catalysed by bifunctional oligoribonuclease and PAP phosphatase NrnA: AFK25_11680.
- O-Succinyl-L-homoserine + Hydrogen sulfide <=> L-Homocysteine + Succinate (R01288, EC 2.5.1.48). Catalysed by cystathionine gamma-synthase: AFK25_03760.
- D-Glucose 1-phosphate <=> UDP-glucose. UTP + D-Glucose 1-phosphate <=> Diphosphate + UDP-glucose (R00289, EC 2.7.7.9). Catalysed by UTP--glucose-1-phosphate uridylyltransferase: AFK25_13705.
- UDP-glucose <=> UDP-glucuronate. UDP-glucose + H2O + 2 NAD+ <=> UDP-glucuronate + 2 NADH + 2 H+ (R00286, EC 1.1.1.22). Catalysed by UDPglucose 6-dehydrogenase: AFK25_03605, AFK25_13650.
- Ethanol <=> Acetaldehyde. Ethanol + NAD+ <=> Acetaldehyde + NADH + H+ (R00754, EC 1.1.1.1). Catalysed by acetaldehyde dehydrogenase / alcohol dehydrogenase: AFK25_14395; alcohol dehydrogenase, propanol-preferring: AFK25_01850.
- D-Fructose 1-phosphate <=> Glycerone phosphate. D-Fructose 1-phosphate <=> Glycerone phosphate + D-Glyceraldehyde (R02568, EC 4.1.2.13). Catalysed by fructose-bisphosphate aldolase, class II: AFK25_13970.
- alpha-D-Glucose <=> beta-D-Glucose (R01602, EC 5.1.3.3). Catalysed by aldose 1-epimerase: AFK25_11450.
- beta-D-Glucose <=> beta-D-Glucose 6-phosphate. ATP + beta-D-Glucose <=> ADP + beta-D-Glucose 6-phosphate (R01600, EC 2.7.1.2). Catalysed by glucokinase: AFK25_10080.
- alpha-D-Glucose <=> alpha-D-Glucose 6-phosphate. ATP + alpha-D-Glucose <=> ADP + alpha-D-Glucose 6-phosphate (R01786, EC 2.7.1.2). Catalysed by glucokinase: AFK25_10080.
- D-Glucose 1-phosphate <=> alpha-D-Glucose 6-phosphate (R00959, EC 5.4.2.2). Catalysed by phosphoglucomutase: AFK25_02620.
- Butanal <=> Butanoyl-CoA. Butanal + CoA + NAD+ <=> Butanoyl-CoA + NADH + H+ (R01172, EC 1.2.1.10). Catalysed by acetaldehyde dehydrogenase / alcohol dehydrogenase: AFK25_14395.
- Butanoyl-CoA <=> Crotonoyl-CoA. Butanoyl-CoA + FAD <=> FADH2 + Crotonoyl-CoA (R01175, EC 1.3.8.1). Catalysed by butyryl-CoA dehydrogenase: AFK25_14005.
- Benzoyl phosphate <=> Benzoate. Benzoyl phosphate + H2O <=> Benzoate + Orthophosphate (R01421, EC 3.6.1.7). Catalysed by acylphosphatase: AFK25_01705.
- L-Homoserine <=> O-Phospho-L-homoserine. ATP + L-Homoserine <=> ADP + O-Phospho-L-homoserine (R01771, EC 2.7.1.39). Catalysed by homoserine kinase: AFK25_12615.
- O-Phospho-L-homoserine <=> L-Threonine. O-Phospho-L-homoserine + H2O <=> L-Threonine + Orthophosphate (R01466, EC 4.2.3.1). Catalysed by threonine synthase: AFK25_12620.
- L-Homoserine <=> L-Aspartate 4-semialdehyde. L-Homoserine + NAD+ <=> L-Aspartate 4-semialdehyde + NADH + H+ (R01773, EC 1.1.1.3). Catalysed by homoserine dehydrogenase: AFK25_12625.
- L-Homoserine <=> L-Aspartate 4-semialdehyde. L-Homoserine + NADP+ <=> L-Aspartate 4-semialdehyde + NADPH + H+ (R01775, EC 1.1.1.3). Catalysed by homoserine dehydrogenase: AFK25_12625.
- L-Homoserine <=> O-Succinyl-L-homoserine. Succinyl-CoA + L-Homoserine <=> CoA + O-Succinyl-L-homoserine (R01777, EC 2.3.1.46). Catalysed by homoserine O-succinyltransferase/O-acetyltransferase: AFK25_07070.
- (S)-Lactate <=> Pyruvate. (S)-Lactate + NAD+ <=> Pyruvate + NADH + H+ (R00703, EC 1.1.1.27). Catalysed by L-lactate dehydrogenase: AFK25_10110.
- N-Succinyl-LL-2,6-diaminoheptanedioate <=> LL-2,6-Diaminoheptanedioate. N-Succinyl-LL-2,6-diaminoheptanedioate + H2O <=> Succinate + LL-2,6-Diaminoheptanedioate (R02734, EC 3.5.1.18). Catalysed by succinyl-diaminopimelate desuccinylase: AFK25_12010.
- LL-2,6-Diaminoheptanedioate <=> meso-2,6-Diaminoheptanedioate (R02735, EC 5.1.1.7). Catalysed by diaminopimelate epimerase: AFK25_12580.
- meso-2,6-Diaminoheptanedioate <=> L-Lysine. meso-2,6-Diaminoheptanedioate <=> L-Lysine + CO2 (R00451, EC 4.1.1.20). Catalysed by diaminopimelate decarboxylase: AFK25_09365.
- D-Fructose <=> D-Fructose 1-phosphate. Protein N(pi)-phospho-L-histidine + D-Fructose <=> Protein histidine + D-Fructose 1-phosphate (R03232, EC 2.7.1.202). Catalysed by fructose PTS system EIIBC or EIIC component: AFK25_07015.
- D-Allose 6-phosphate <=> D-Allulose 6-phosphate (R09030, EC 5.3.1.6). Catalysed by ribose 5-phosphate isomerase B: AFK25_13900.
- 3-Hydroxy-3-(4-methylpent-3-en-1-yl)glutaryl-CoA <=> 7-Methyl-3-oxo-6-octenoyl-CoA. 3-Hydroxy-3-(4-methylpent-3-en-1-yl)glutaryl-CoA <=> 7-Methyl-3-oxo-6-octenoyl-CoA + Acetate (R08090, EC 4.1.3.4). Catalysed by hydroxymethylglutaryl-CoA lyase: AFK25_01025.
- 7-Methyl-3-oxo-6-octenoyl-CoA <=> 5-Methylhex-4-enoyl-CoA + Acetyl-CoA. 7-Methyl-3-oxo-6-octenoyl-CoA + CoA <=> 5-Methylhex-4-enoyl-CoA + Acetyl-CoA (R08091, EC 2.3.1.16). Catalysed by acetyl-CoA acyltransferase: AFK25_06835, AFK25_12805.
- 5-Methyl-3-oxo-4-hexenoyl-CoA <=> 3-Methylcrotonyl-CoA. 5-Methyl-3-oxo-4-hexenoyl-CoA + CoA <=> 3-Methylcrotonyl-CoA + Acetyl-CoA (R08095, EC 2.3.1.16). Catalysed by acetyl-CoA acyltransferase: AFK25_06835, AFK25_12805.
- O-Phospho-L-serine <=> 3-Phosphonooxypyruvate. O-Phospho-L-serine + 2-Oxoglutarate <=> 3-Phosphonooxypyruvate + L-Glutamate (R04173, EC 2.6.1.52). Catalysed by phosphoserine aminotransferase: AFK25_02805.
- 2,3,4,5-Tetrahydrodipicolinate <=> (2S,4S)-4-Hydroxy-2,3,4,5-tetrahydrodipicolinate. 2,3,4,5-Tetrahydrodipicolinate + NAD+ + H2O <=> (2S,4S)-4-Hydroxy-2,3,4,5-tetrahydrodipicolinate + NADH + H+ (R04198, EC 1.17.1.8). Catalysed by 4-hydroxy-tetrahydrodipicolinate reductase: AFK25_08810.
- 2,3,4,5-Tetrahydrodipicolinate <=> (2S,4S)-4-Hydroxy-2,3,4,5-tetrahydrodipicolinate. 2,3,4,5-Tetrahydrodipicolinate + NADP+ + H2O <=> (2S,4S)-4-Hydroxy-2,3,4,5-tetrahydrodipicolinate + NADPH + H+ (R04199, EC 1.17.1.8). Catalysed by 4-hydroxy-tetrahydrodipicolinate reductase: AFK25_08810.
- N-Succinyl-LL-2,6-diaminoheptanedioate <=> N-Succinyl-2-L-amino-6-oxoheptanedioate. N-Succinyl-LL-2,6-diaminoheptanedioate + 2-Oxoglutarate <=> N-Succinyl-2-L-amino-6-oxoheptanedioate + L-Glutamate (R04475, EC 2.6.1.17). Catalysed by acetylornithine/N-succinyldiaminopimelate aminotransferase: AFK25_03380.
- Chloroacetaldehyde <=> Chloroacetic acid. Chloroacetaldehyde + NAD+ + H2O <=> Chloroacetic acid + NADH + H+ (R05286, EC 1.2.1.3). Catalysed by aldehyde dehydrogenase (NAD+): AFK25_01430.
- Chloroacetic acid <=> Glycolate. Chloroacetic acid + H2O <=> Glycolate + Hydrochloric acid (R05287, EC 3.8.1.2). Catalysed by 2-haloacid dehalogenase: AFK25_07315.
- trans-3-Chloro-2-propene-1-ol <=> trans-3-Chloroallyl aldehyde. trans-3-Chloro-2-propene-1-ol + NAD+ <=> trans-3-Chloroallyl aldehyde + NADH + H+ (R05233, EC 1.1.1.1). Catalysed by acetaldehyde dehydrogenase / alcohol dehydrogenase: AFK25_14395; alcohol dehydrogenase, propanol-preferring: AFK25_01850.
- trans-3-Chloroallyl aldehyde <=> trans-3-Chloroacrylic acid. trans-3-Chloroallyl aldehyde + H2O <=> trans-3-Chloroacrylic acid + 2 H+ (R05237, EC 1.2.1.3). Catalysed by aldehyde dehydrogenase (NAD+): AFK25_01430.
- cis-3-Chloro-2-propene-1-ol <=> cis-3-Chloroallyl aldehyde. cis-3-Chloro-2-propene-1-ol + NAD+ <=> cis-3-Chloroallyl aldehyde + NADH + H+ (R05234, EC 1.1.1.1). Catalysed by acetaldehyde dehydrogenase / alcohol dehydrogenase: AFK25_14395; alcohol dehydrogenase, propanol-preferring: AFK25_01850.
- cis-3-Chloroallyl aldehyde <=> cis-3-Chloroacrylic acid. cis-3-Chloroallyl aldehyde + H2O <=> cis-3-Chloroacrylic acid + 2 H+ (R05238, EC 1.2.1.3). Catalysed by aldehyde dehydrogenase (NAD+): AFK25_01430.
- Benzoylacetyl-CoA <=> Benzoyl-CoA. Benzoylacetyl-CoA + CoA <=> Benzoyl-CoA + Acetyl-CoA (R05506, EC 2.3.1.16). Catalysed by acetyl-CoA acyltransferase: AFK25_06835, AFK25_12805.
- 1-Hydroxymethylnaphthalene <=> 1-Naphthaldehyde. 1-Hydroxymethylnaphthalene + NAD+ <=> 1-Naphthaldehyde + NADH + H+ (R06917, EC 1.1.1.1). Catalysed by acetaldehyde dehydrogenase / alcohol dehydrogenase: AFK25_14395; alcohol dehydrogenase, propanol-preferring: AFK25_01850.
- (2-Naphthyl)methanol <=> 2-Naphthaldehyde. (2-Naphthyl)methanol + NAD+ <=> 2-Naphthaldehyde + NADH + H+ (R06927, EC 1.1.1.1). Catalysed by acetaldehyde dehydrogenase / alcohol dehydrogenase: AFK25_14395; alcohol dehydrogenase, propanol-preferring: AFK25_01850.
- 2,4-Diamino-6-nitrotoluene <=> 2,4-Diamino-6-hydroxylaminotoluene (R08034, EC 1.12.99.6, 1.2.7.1). Catalysed by pyruvate ferredoxin oxidoreductase alpha subunit: AFK25_07875; pyruvate ferredoxin oxidoreductase gamma subunit: AFK25_07880; hydrogenase large subunit: AFK25_07110; hydrogenase small subunit: AFK25_07105.
- 3,24-Dioxocholest-4-en-26-oyl-CoA <=> 3-Oxochol-4-en-24-oyl-CoA. 3,24-Dioxocholest-4-en-26-oyl-CoA + CoA <=> 3-Oxochol-4-en-24-oyl-CoA + Propanoyl-CoA (R13467, EC 2.3.1.16). Catalysed by acetyl-CoA acyltransferase: AFK25_06835, AFK25_12805.
- 3,22-Dioxochol-4-en-24-oyl-CoA <=> 3-Oxopregnene-20-carboxyl-CoA. 3,22-Dioxochol-4-en-24-oyl-CoA + CoA <=> 3-Oxopregnene-20-carboxyl-CoA + Acetyl-CoA (R13471, EC 2.3.1.16). Catalysed by acetyl-CoA acyltransferase: AFK25_06835, AFK25_12805.
- 3-[(3aS,4S,5R,7aS)-5-Hydroxy-7a-methyl-1-oxooctahydro-1H-inden-4-yl]-3-oxopropanoyl-CoA <=> (3aS,4S,5R,7aS)-5-Hydroxy-7a-methyl-1-oxooctahydro-1H-indene-4-carboxyl-CoA + Acetyl-CoA. 3-[(3aS,4S,5R,7aS)-5-Hydroxy-7a-methyl-1-oxooctahydro-1H-inden-4-yl]-3-oxopropanoyl-CoA + CoA <=> (3aS,4S,5R,7aS)-5-Hydroxy-7a-methyl-1-oxooctahydro-1H-indene-4-carboxyl-CoA + Acetyl-CoA (R13479, EC 2.3.1.16). Catalysed by acetyl-CoA acyltransferase: AFK25_06835, AFK25_12805.
- 9-Carboxy-6-methyl-3,7-dioxononanoyl-CoA <=> 7-Carboxy-4-methyl-5-oxoheptanoyl-CoA. 9-Carboxy-6-methyl-3,7-dioxononanoyl-CoA + CoA <=> 7-Carboxy-4-methyl-5-oxoheptanoyl-CoA + Acetyl-CoA (R13483, EC 2.3.1.16). Catalysed by acetyl-CoA acyltransferase: AFK25_06835, AFK25_12805.

## Modules complete in this genome
- Pentose phosphate pathway, non-oxidative phase, fructose-6P => ribose-5P (M00007)
- Assimilatory sulfate reduction, sulfate => H2S (M00176)
- Dissimilatory nitrate reduction, nitrate => ammonia (M00530)
- Phosphate acetyltransferase-acetate kinase pathway, acetyl-CoA => acetate (M00579)
